Biosynthesis of secondary metabolites - Acinetobacter guillouiae (part 1 of 3)
KEGG pathway agu01110
Organism: Acinetobacter guillouiae (Prokaryotes > Bacteria > other Gammaproteobacteria > Acinetobacter)
Projected from a reference pathway through KEGG orthologs, so not all of it need apply to this organism.
Class: Pathway map

Valine/isoleucine biosynthesis, pyruvate => valine / 2-oxobutanoate => isoleucine (module M00019, complete in this genome)
(1) Pyruvate <=> (S)-2-Acetolactate. (S)-2-Acetolactate + CO2 <=> 2 Pyruvate (R00226, EC 2.2.1.6). Catalysed by acetolactate synthase I/II/III large subunit: AS4_29990, AS4_33770, ilvI (AS4_38180); acetolactate synthase I/III small subunit: ilvH (AS4_38170).
(2) (S)-2-Acetolactate <=> 3-Hydroxy-3-methyl-2-oxobutanoic acid (R05071, EC 1.1.1.86). Catalysed by ketol-acid reductoisomerase: ilvC (AS4_38160).
(3) 3-Hydroxy-3-methyl-2-oxobutanoic acid <=> (R)-2,3-Dihydroxy-3-methylbutanoate. (R)-2,3-Dihydroxy-3-methylbutanoate + NADP+ <=> 3-Hydroxy-3-methyl-2-oxobutanoic acid + NADPH + H+ (R04440, EC 1.1.1.86). Catalysed by ketol-acid reductoisomerase: ilvC.
* Alternative to steps 2-3: (S)-2-Acetolactate => (R)-2,3-Dihydroxy-3-methylbutanoate. (R)-2,3-Dihydroxy-3-methylbutanoate + NADP+ <=> (S)-2-Acetolactate + NADPH + H+ (R04439, EC 1.1.1.86). Catalysed by ketol-acid reductoisomerase: ilvC.
(4) (R)-2,3-Dihydroxy-3-methylbutanoate <=> 3-Methyl-2-oxobutanoic acid. (R)-2,3-Dihydroxy-3-methylbutanoate <=> 3-Methyl-2-oxobutanoic acid + H2O (R04441, EC 4.2.1.9). Catalysed by dihydroxy-acid dehydratase: ilvD (AS4_00300).
(5) 3-Methyl-2-oxobutanoic acid <=> L-Valine. L-Valine + 2-Oxoglutarate <=> 3-Methyl-2-oxobutanoic acid + L-Glutamate (R01214, EC 2.6.1.42). Catalysed by branched-chain amino acid aminotransferase: ilvE (AS4_06660).
(6) New starting compound: 2-Oxobutanoate <=> (S)-2-Aceto-2-hydroxybutanoate. Pyruvate + 2-Oxobutanoate <=> (S)-2-Aceto-2-hydroxybutanoate + CO2 (R08648, EC 2.2.1.6). Catalysed by acetolactate synthase I/II/III large subunit: AS4_29990, AS4_33770, ilvI; acetolactate synthase I/III small subunit: ilvH.
(7) (S)-2-Aceto-2-hydroxybutanoate <=> (R)-3-Hydroxy-3-methyl-2-oxopentanoate (R05069, EC 1.1.1.86). Catalysed by ketol-acid reductoisomerase: ilvC.
(8) (R)-3-Hydroxy-3-methyl-2-oxopentanoate <=> (R)-2,3-Dihydroxy-3-methylpentanoate. (R)-2,3-Dihydroxy-3-methylpentanoate + NADP+ <=> (R)-3-Hydroxy-3-methyl-2-oxopentanoate + NADPH + H+ (R05068, EC 1.1.1.86). Catalysed by ketol-acid reductoisomerase: ilvC.
(9) (R)-2,3-Dihydroxy-3-methylpentanoate <=> (S)-3-Methyl-2-oxopentanoic acid. (R)-2,3-Dihydroxy-3-methylpentanoate <=> (S)-3-Methyl-2-oxopentanoic acid + H2O (R05070, EC 4.2.1.9). Catalysed by dihydroxy-acid dehydratase: ilvD.
(10) (S)-3-Methyl-2-oxopentanoic acid <=> L-Isoleucine. L-Isoleucine + 2-Oxoglutarate <=> (S)-3-Methyl-2-oxopentanoic acid + L-Glutamate (R02199, EC 2.6.1.42). Catalysed by branched-chain amino acid aminotransferase: ilvE.

Histidine biosynthesis, PRPP => histidine (module M00026, complete in this genome)
(1) 5-Phospho-alpha-D-ribose 1-diphosphate <=> 1-(5-Phospho-D-ribosyl)-ATP. 1-(5-Phospho-D-ribosyl)-ATP + Diphosphate <=> ATP + 5-Phospho-alpha-D-ribose 1-diphosphate (R01071, EC 2.4.2.17). Catalysed by ATP phosphoribosyltransferase: hisG (AS4_35740); ATP phosphoribosyltransferase regulatory subunit: hisZ (AS4_18160).
(2) 1-(5-Phospho-D-ribosyl)-ATP <=> Phosphoribosyl-AMP. 1-(5-Phospho-D-ribosyl)-ATP + H2O <=> Phosphoribosyl-AMP + Diphosphate (R04035, EC 3.6.1.31). Catalysed by phosphoribosyl-AMP cyclohydrolase / phosphoribosyl-ATP pyrophosphohydrolase: hisIE (AS4_40170).
(3) Phosphoribosyl-AMP <=> 5-(5-Phospho-D-ribosylaminoformimino)-1-(5-phosphoribosyl)-imidazole-4-carboxamide. Phosphoribosyl-AMP + H2O <=> 5-(5-Phospho-D-ribosylaminoformimino)-1-(5-phosphoribosyl)-imidazole-4-carboxamide (R04037, EC 3.5.4.19). Catalysed by phosphoribosyl-AMP cyclohydrolase / phosphoribosyl-ATP pyrophosphohydrolase: hisIE.
(4) 5-(5-Phospho-D-ribosylaminoformimino)-1-(5-phosphoribosyl)-imidazole-4-carboxamide <=> N-(5'-Phospho-D-1'-ribulosylformimino)-5-amino-1-(5''-phospho-D-ribosyl)-4-imidazolecarboxamide (R04640, EC 5.3.1.16). Catalysed by phosphoribosylformimino-5-aminoimidazole carboxamide ribotide isomerase: hisA (AS4_40870).
(5) N-(5'-Phospho-D-1'-ribulosylformimino)-5-amino-1-(5''-phospho-D-ribosyl)-4-imidazolecarboxamide <=> D-erythro-1-(Imidazol-4-yl)glycerol 3-phosphate. N-(5'-Phospho-D-1'-ribulosylformimino)-5-amino-1-(5''-phospho-D-ribosyl)-4-imidazolecarboxamide + L-Glutamine <=> D-erythro-1-(Imidazol-4-yl)glycerol 3-phosphate + 1-(5'-Phosphoribosyl)-5-amino-4-imidazolecarboxamide + L-Glutamate (R04558, EC 4.3.2.10). Catalysed by imidazole glycerol-phosphate synthase subunit HisF: hisF (AS4_40930); imidazole glycerol-phosphate synthase subunit HisH: hisH (AS4_40830).
(6) D-erythro-1-(Imidazol-4-yl)glycerol 3-phosphate <=> 3-(Imidazol-4-yl)-2-oxopropyl phosphate. D-erythro-1-(Imidazol-4-yl)glycerol 3-phosphate <=> 3-(Imidazol-4-yl)-2-oxopropyl phosphate + H2O (R03457, EC 4.2.1.19). Catalysed by imidazoleglycerol-phosphate dehydratase: hisB (AS4_40820).
(7) 3-(Imidazol-4-yl)-2-oxopropyl phosphate <=> L-Histidinol phosphate. L-Histidinol phosphate + 2-Oxoglutarate <=> 3-(Imidazol-4-yl)-2-oxopropyl phosphate + L-Glutamate (R03243, EC 2.6.1.9). Catalysed by histidinol-phosphate aminotransferase: hisC (AS4_35710).
(8) L-Histidinol phosphate <=> L-Histidinol. L-Histidinol phosphate + H2O <=> L-Histidinol + Orthophosphate (R03013, EC 3.1.3.15). Catalysed by histidinol-phosphatase: AS4_04400.
(9) L-Histidinol <=> L-Histidinal. L-Histidinol + NAD+ <=> L-Histidinal + NADH + H+ (R03012, EC 1.1.1.23). Catalysed by histidinol dehydrogenase: hisD (AS4_35720).
(10) L-Histidinal <=> L-Histidine. L-Histidinal + H2O + NAD+ <=> L-Histidine + NADH + H+ (R01163, EC 1.1.1.23). Catalysed by histidinol dehydrogenase: hisD.

Heme biosynthesis, plants and bacteria, glutamate => heme (module M00121, complete in this genome)
(1) L-Glutamate <=> L-Glutamyl-tRNA(Glu). tRNA(Glu) + L-Glutamate + ATP <=> L-Glutamyl-tRNA(Glu) + Diphosphate + AMP (R05578, EC 6.1.1.17). Catalysed by glutamyl-tRNA synthetase: gltX (AS4_40560).
(2) L-Glutamyl-tRNA(Glu) <=> (S)-4-Amino-5-oxopentanoate. L-Glutamyl-tRNA(Glu) + NADPH + H+ <=> (S)-4-Amino-5-oxopentanoate + tRNA(Glu) + NADP+ (R04109, EC 1.2.1.70). Catalysed by glutamyl-tRNA reductase: hemA (AS4_10380).
(3) (S)-4-Amino-5-oxopentanoate <=> 5-Aminolevulinate. 5-Aminolevulinate <=> (S)-4-Amino-5-oxopentanoate (R02272, EC 5.4.3.8). Catalysed by glutamate-1-semialdehyde 2,1-aminomutase: hemL (AS4_13240).
(4) 5-Aminolevulinate <=> Porphobilinogen. 2 5-Aminolevulinate <=> Porphobilinogen + 2 H2O (R00036, EC 4.2.1.24). Catalysed by porphobilinogen synthase: hemB (AS4_08700), hemB (AS4_14530).
(5) Porphobilinogen <=> Hydroxymethylbilane. 4 Porphobilinogen + H2O <=> Hydroxymethylbilane + 4 Ammonia (R00084, EC 2.5.1.61). Catalysed by hydroxymethylbilane synthase: hemC (AS4_02300).
(6) Hydroxymethylbilane <=> Uroporphyrinogen III. Hydroxymethylbilane <=> Uroporphyrinogen III + H2O (R03165, EC 4.2.1.75). Catalysed by uroporphyrinogen-III synthase: hemD (AS4_02310).
(7) Uroporphyrinogen III <=> Coproporphyrinogen III. Uroporphyrinogen III <=> Coproporphyrinogen III + 4 CO2 (R03197, EC 4.1.1.37). Catalysed by uroporphyrinogen decarboxylase: hemE (AS4_29190).
(8) Coproporphyrinogen III <=> Protoporphyrinogen IX. Coproporphyrinogen III + Oxygen <=> Protoporphyrinogen IX + 2 CO2 + 2 H2O (R03220, EC 1.3.3.3). Catalysed by coproporphyrinogen III oxidase: hemF (AS4_39470). Alternatively: Coproporphyrinogen III + 2 S-Adenosyl-L-methionine <=> Protoporphyrinogen IX + 2 CO2 + 2 L-Methionine + 2 5'-Deoxyadenosine (R06895, EC 1.3.98.3). Catalysed by oxygen-independent coproporphyrinogen III oxidase: hemN (AS4_39460).
(9) Protoporphyrinogen IX => Protoporphyrin. Protoporphyrinogen IX + 3 Acceptor <=> Protoporphyrin + 3 Reduced acceptor (R12605, EC 1.3.99.-). Catalysed by protoporphyrinogen IX oxidase: AS4_35340.
(10) Protoporphyrin <=> Heme. Protoporphyrin + Fe2+ <=> Heme + 2 H+ (R00310, EC 4.98.1.1). Catalysed by protoporphyrin/coproporphyrin ferrochelatase: hemH (AS4_39680).

Siroheme biosynthesis, glutamyl-tRNA => siroheme (module M00846, complete in this genome)
(1) L-Glutamyl-tRNA(Glu) <=> (S)-4-Amino-5-oxopentanoate. Reaction R04109 (hemA), as in step 2 of module M00121.
(2) (S)-4-Amino-5-oxopentanoate <=> 5-Aminolevulinate. Reaction R02272 (hemL), as in step 3 of module M00121.
(3) 5-Aminolevulinate <=> Porphobilinogen. Reaction R00036 (hemB), as in step 4 of module M00121.
(4) Porphobilinogen <=> Hydroxymethylbilane. Reaction R00084 (hemC), as in step 5 of module M00121.
(5) Hydroxymethylbilane <=> Uroporphyrinogen III. Reaction R03165 (hemD), as in step 6 of module M00121.
(6) Uroporphyrinogen III <=> Precorrin 2. 2 S-Adenosyl-L-methionine + Uroporphyrinogen III <=> 2 S-Adenosyl-L-homocysteine + Precorrin 2 (R03194, EC 2.1.1.107). Catalysed by uroporphyrin-III C-methyltransferase / precorrin-2 dehydrogenase / sirohydrochlorin ferrochelatase: cysG (AS4_10090).
(7) Precorrin 2 <=> Sirohydrochlorin. Precorrin 2 + NAD+ <=> Sirohydrochlorin + NADH + H+ (R03947, EC 1.3.1.76). Catalysed by uroporphyrin-III C-methyltransferase / precorrin-2 dehydrogenase / sirohydrochlorin ferrochelatase: cysG.
(8) Sirohydrochlorin <=> Siroheme. Siroheme + 2 H+ <=> Fe2+ + Sirohydrochlorin (R02864, EC 4.99.1.4). Catalysed by uroporphyrin-III C-methyltransferase / precorrin-2 dehydrogenase / sirohydrochlorin ferrochelatase: cysG.

Shikimate pathway, phosphoenolpyruvate + erythrose-4P => chorismate (module M00022, complete in this genome)
(1) Phosphoenolpyruvate + D-Erythrose 4-phosphate <=> 2-Dehydro-3-deoxy-D-arabino-heptonate 7-phosphate. Phosphoenolpyruvate + D-Erythrose 4-phosphate + H2O <=> 2-Dehydro-3-deoxy-D-arabino-heptonate 7-phosphate + Orthophosphate (R01826, EC 2.5.1.54). Catalysed by 3-deoxy-7-phosphoheptulonate synthase: aroF (AS4_22850), aroF (AS4_24220).
(2) 2-Dehydro-3-deoxy-D-arabino-heptonate 7-phosphate <=> 3-Dehydroquinate. 2-Dehydro-3-deoxy-D-arabino-heptonate 7-phosphate <=> 3-Dehydroquinate + Orthophosphate (R03083, EC 4.2.3.4). Catalysed by 3-dehydroquinate synthase: aroB (AS4_40360).
(3) 3-Dehydroquinate <=> 3-Dehydroshikimate. 3-Dehydroquinate <=> 3-Dehydroshikimate + H2O (R03084, EC 4.2.1.10). Catalysed by 3-dehydroquinate dehydratase I: aroD (AS4_11890); 3-dehydroquinate dehydratase II: aroQ (AS4_24110).
(4) 3-Dehydroshikimate <=> Shikimate. Shikimate + NADP+ <=> 3-Dehydroshikimate + NADPH + H+ (R02413, EC 1.1.1.25). Catalysed by shikimate dehydrogenase: aroE (AS4_39490).
(5) Shikimate <=> Shikimate 3-phosphate. ATP + Shikimate <=> ADP + Shikimate 3-phosphate (R02412, EC 2.7.1.71). Catalysed by shikimate kinase: aroK (AS4_40370).
(6) Shikimate 3-phosphate <=> 5-O-(1-Carboxyvinyl)-3-phosphoshikimate. Phosphoenolpyruvate + Shikimate 3-phosphate <=> Orthophosphate + 5-O-(1-Carboxyvinyl)-3-phosphoshikimate (R03460, EC 2.5.1.19). Catalysed by cyclohexadieny/prephenate dehydrogenase / 3-phosphoshikimate 1-carboxyvinyltransferase: aroA (AS4_27080).
(7) 5-O-(1-Carboxyvinyl)-3-phosphoshikimate <=> Chorismate. 5-O-(1-Carboxyvinyl)-3-phosphoshikimate <=> Chorismate + Orthophosphate (R01714, EC 4.2.3.5). Catalysed by chorismate synthase: aroC (AS4_22530).

Tryptophan biosynthesis, chorismate => tryptophan (module M00023, complete in this genome)
(1) Chorismate <=> Anthranilate. Chorismate + Ammonia <=> Anthranilate + Pyruvate + H2O (R00985, EC 4.1.3.27). Catalysed by anthranilate synthase component I: trpE (AS4_02410); anthranilate synthase component II: trpG (AS4_29040). Alternatively: Chorismate + L-Glutamine <=> Anthranilate + Pyruvate + L-Glutamate (R00986, EC 4.1.3.27). Catalysed by anthranilate synthase component I: trpE; anthranilate synthase component II: trpG.
(2) Anthranilate <=> N-(5-Phospho-D-ribosyl)anthranilate. N-(5-Phospho-D-ribosyl)anthranilate + Diphosphate <=> Anthranilate + 5-Phospho-alpha-D-ribose 1-diphosphate (R01073, EC 2.4.2.18). Catalysed by anthranilate phosphoribosyltransferase: trpD (AS4_29050).
(3) N-(5-Phospho-D-ribosyl)anthranilate <=> 1-(2-Carboxyphenylamino)-1-deoxy-D-ribulose 5-phosphate (R03509, EC 5.3.1.24). Catalysed by phosphoribosylanthranilate isomerase: trpF (AS4_37680).
(4) 1-(2-Carboxyphenylamino)-1-deoxy-D-ribulose 5-phosphate <=> Indoleglycerol phosphate. 1-(2-Carboxyphenylamino)-1-deoxy-D-ribulose 5-phosphate <=> Indoleglycerol phosphate + CO2 + H2O (R03508, EC 4.1.1.48). Catalysed by indole-3-glycerol phosphate synthase: trpC (AS4_29060).
(5) Indoleglycerol phosphate <=> L-Tryptophan. L-Serine + Indoleglycerol phosphate <=> L-Tryptophan + D-Glyceraldehyde 3-phosphate + H2O (R02722, EC 4.2.1.20). Catalysed by tryptophan synthase alpha chain: trpA (AS4_36670); tryptophan synthase beta chain: trpB (AS4_25140), trpB (AS4_37670).

Glyoxylate cycle (module M00012, complete in this genome)
(1) Acetyl-CoA + Oxaloacetate <=> Citrate. Citrate + CoA <=> Acetyl-CoA + H2O + Oxaloacetate (R00351, EC 2.3.3.1, 2.3.3.5). Catalysed by citrate synthase: gltA (AS4_32160); 2-methylcitrate synthase: prpC (AS4_20230).
(2) Citrate <=> cis-Aconitate. Citrate <=> cis-Aconitate + H2O (R01325, EC 4.2.1.3). Catalysed by aconitate hydratase: acnA (AS4_05720); aconitate hydratase 2 / 2-methylisocitrate dehydratase: acnB (AS4_19240).
(3) cis-Aconitate <=> Isocitrate. Isocitrate <=> cis-Aconitate + H2O (R01900, EC 4.2.1.3). Catalysed by aconitate hydratase: acnA; aconitate hydratase 2 / 2-methylisocitrate dehydratase: acnB.
(4) Isocitrate <=> Glyoxylate. Isocitrate <=> Succinate + Glyoxylate (R00479, EC 4.1.3.1). Catalysed by isocitrate/methylisocitrate lyase: aceA (AS4_08910).
(5) Acetyl-CoA + Glyoxylate <=> (S)-Malate. (S)-Malate + CoA <=> Acetyl-CoA + H2O + Glyoxylate (R00472, EC 2.3.3.9). Catalysed by malate synthase: glcB (AS4_25020).
(6) (S)-Malate <=> Oxaloacetate. (S)-Malate + NAD+ <=> Oxaloacetate + NADH + H+ (R00342, EC 1.1.1.37). Catalysed by malate dehydrogenase: mdh (AS4_05160).

Threonine biosynthesis, aspartate => homoserine => threonine (module M00018, complete in this genome)
(1) L-Aspartate <=> 4-Phospho-L-aspartate. ATP + L-Aspartate <=> ADP + 4-Phospho-L-aspartate (R00480, EC 2.7.2.4). Catalysed by aspartate kinase: lysC (AS4_18030).
(2) 4-Phospho-L-aspartate <=> L-Aspartate 4-semialdehyde. L-Aspartate 4-semialdehyde + Orthophosphate + NADP+ <=> 4-Phospho-L-aspartate + NADPH + H+ (R02291, EC 1.2.1.11). Catalysed by aspartate-semialdehyde dehydrogenase: asd (AS4_04570).
(3) L-Aspartate 4-semialdehyde <=> L-Homoserine. L-Homoserine + NAD+ <=> L-Aspartate 4-semialdehyde + NADH + H+ (R01773, EC 1.1.1.3). Catalysed by homoserine dehydrogenase: hom (AS4_02930). Alternatively: L-Homoserine + NADP+ <=> L-Aspartate 4-semialdehyde + NADPH + H+ (R01775, EC 1.1.1.3). Catalysed by homoserine dehydrogenase: hom.
(4) L-Homoserine <=> O-Phospho-L-homoserine. ATP + L-Homoserine <=> ADP + O-Phospho-L-homoserine (R01771, EC 2.7.1.39). Catalysed by phosphoserine / homoserine phosphotransferase: thrH (AS4_32760); homoserine kinase type II: thrB (AS4_40920).
(5) O-Phospho-L-homoserine <=> L-Threonine. O-Phospho-L-homoserine + H2O <=> L-Threonine + Orthophosphate (R01466, EC 4.2.3.1). Catalysed by threonine synthase: thrC (AS4_02920).

Pantothenate biosynthesis, valine/L-aspartate => pantothenate (module M00119, complete in this genome)
(1) L-Valine <=> 3-Methyl-2-oxobutanoic acid. Reaction R01214 (ilvE), as in step 5 of module M00019.
(2) 3-Methyl-2-oxobutanoic acid <=> 2-Dehydropantoate. 5,10-Methylenetetrahydrofolate + 3-Methyl-2-oxobutanoic acid + H2O <=> Tetrahydrofolate + 2-Dehydropantoate (R01226, EC 2.1.2.11). Catalysed by 3-methyl-2-oxobutanoate hydroxymethyltransferase: panB (AS4_37840).
(3) 2-Dehydropantoate <=> (R)-Pantoate. (R)-Pantoate + NADP+ <=> 2-Dehydropantoate + NADPH + H+ (R02472, EC 1.1.1.169). Catalysed by 2-dehydropantoate 2-reductase: panE (AS4_17080).
(4) New starting compound: L-Aspartate <=> beta-Alanine. L-Aspartate <=> beta-Alanine + CO2 (R00489, EC 4.1.1.11). Catalysed by aspartate 1-decarboxylase: panD (AS4_10310).
(5) (R)-Pantoate + beta-Alanine <=> Pantothenate. ATP + (R)-Pantoate + beta-Alanine <=> AMP + Diphosphate + Pantothenate (R02473, EC 6.3.2.1). Catalysed by pantoate--beta-alanine ligase: panC (AS4_37830).

Leucine biosynthesis, 2-oxoisovalerate => 2-oxoisocaproate (module M00432, complete in this genome)
(1) 3-Methyl-2-oxobutanoic acid + Acetyl-CoA <=> alpha-Isopropylmalate. alpha-Isopropylmalate + CoA <=> Acetyl-CoA + 3-Methyl-2-oxobutanoic acid + H2O (R01213, EC 2.3.3.13). Catalysed by 2-isopropylmalate synthase: leuA (AS4_05460).
(2) alpha-Isopropylmalate <=> (2R,3S)-3-Isopropylmalate. alpha-Isopropylmalate <=> 2-Isopropylmaleate + H2O (R03968, EC 4.2.1.33). Catalysed by 3-isopropylmalate/(R)-2-methylmalate dehydratase large subunit: leuC (AS4_04450); 3-isopropylmalate/(R)-2-methylmalate dehydratase small subunit: leuD (AS4_04460). Then: (2R,3S)-3-Isopropylmalate <=> 2-Isopropylmaleate + H2O (R04001, EC 4.2.1.33). Catalysed by 3-isopropylmalate/(R)-2-methylmalate dehydratase large subunit: leuC; 3-isopropylmalate/(R)-2-methylmalate dehydratase small subunit: leuD.
(3) (2R,3S)-3-Isopropylmalate => 4-Methyl-2-oxopentanoate. (2R,3S)-3-Isopropylmalate + NAD+ <=> (2S)-2-Isopropyl-3-oxosuccinate + NADH + H+ (R04426, EC 1.1.1.85). Catalysed by 3-isopropylmalate dehydrogenase: leuB (AS4_04480). Then: 4-Methyl-2-oxopentanoate + CO2 <=> (2S)-2-Isopropyl-3-oxosuccinate (R01652). Non-enzymatic.

dTDP-L-Rha biosynthesis, Glc-1P => dTDP-L-Rha (module M00793, complete in this genome)
(1) D-Glucose 1-phosphate <=> dTDP-glucose. dTTP + D-Glucose 1-phosphate <=> Diphosphate + dTDP-glucose (R02328, EC 2.7.7.24). Catalysed by glucose-1-phosphate thymidylyltransferase: rmlA (AS4_42580).
(2) dTDP-glucose <=> dTDP-4-oxo-6-deoxy-D-glucose. dTDP-glucose <=> dTDP-4-oxo-6-deoxy-D-glucose + H2O (R06513, EC 4.2.1.46). Catalysed by dTDP-glucose 4,6-dehydratase: rmlB (AS4_42600).
(3) dTDP-4-oxo-6-deoxy-D-glucose <=> dTDP-4-dehydro-beta-L-rhamnose (R06514, EC 5.1.3.13). Catalysed by dTDP-4-dehydrorhamnose 3,5-epimerase: rmlC (AS4_42570).
(4) dTDP-4-dehydro-beta-L-rhamnose <=> dTDP-L-rhamnose. dTDP-L-rhamnose + NADP+ <=> dTDP-4-dehydro-beta-L-rhamnose + NADPH + H+ (R02777, EC 1.1.1.133). Catalysed by dTDP-4-dehydrorhamnose reductase: rmlD (AS4_42590).

Phenylalanine biosynthesis, chorismate => phenylpyruvate => phenylalanine (module M00024, complete in this genome)
(1) Chorismate <=> Prephenate (R01715, EC 5.4.99.5). Catalysed by chorismate mutase / prephenate dehydratase: pheA (AS4_27090).
(2) Prephenate <=> Phenylpyruvate. Prephenate <=> Phenylpyruvate + H2O + CO2 (R01373, EC 4.2.1.51). Catalysed by chorismate mutase / prephenate dehydratase: pheA.
(3) Phenylpyruvate <=> L-Phenylalanine. L-Phenylalanine + 2-Oxoglutarate <=> Phenylpyruvate + L-Glutamate (R00694, EC 2.6.1.1, 2.6.1.57, 2.6.1.9). Catalysed by aspartate aminotransferase: aspB (AS4_16670); histidinol-phosphate aminotransferase: hisC; aromatic-amino-acid transaminase: tyrB (AS4_21370).

Tyrosine biosynthesis, chorismate => arogenate => tyrosine (module M00040, complete in this genome)
(1) Chorismate <=> Prephenate. Reaction R01715 (pheA), as in step 1 of module M00024.
(2) Prephenate <=> L-Arogenate. Oxaloacetate + L-Arogenate <=> L-Aspartate + Prephenate (R01731, EC 2.6.1.57). Catalysed by aromatic-amino-acid transaminase: tyrB.
(3) L-Arogenate <=> L-Tyrosine. L-Arogenate + NAD+ <=> L-Tyrosine + CO2 + NADH + H+ (R00732, EC 1.3.1.43). Catalysed by cyclohexadieny/prephenate dehydrogenase / 3-phosphoshikimate 1-carboxyvinyltransferase: aroA.

Cysteine biosynthesis, serine => cysteine (module M00021, complete in this genome)
(1) L-Serine <=> O-Acetyl-L-serine. L-Serine + Acetyl-CoA <=> O-Acetyl-L-serine + CoA (R00586, EC 2.3.1.30). Catalysed by serine O-acetyltransferase: AS4_18280, cysE (AS4_26830).
(2) O-Acetyl-L-serine + Hydrogen sulfide <=> L-Cysteine. O-Acetyl-L-serine + Hydrogen sulfide <=> L-Cysteine + Acetate (R00897, EC 2.5.1.47). Catalysed by cysteine synthase: cysK (AS4_23280).

Riboflavin biosynthesis, plants and bacteria, GTP => riboflavin/FMN/FAD (module M00125, partly present)
(1) GTP <=> 2,5-Diamino-6-(5-phospho-D-ribosylamino)pyrimidin-4(3H)-one. GTP + 4 H2O <=> Formate + 2,5-Diamino-6-(5-phospho-D-ribosylamino)pyrimidin-4(3H)-one + 2 Orthophosphate (R00425, EC 3.5.4.25). Catalysed by GTP cyclohydrolase II: ribA (AS4_39450); 3,4-dihydroxy 2-butanone 4-phosphate synthase / GTP cyclohydrolase II: ribB_A (AS4_00960).
(2) 2,5-Diamino-6-(5-phospho-D-ribosylamino)pyrimidin-4(3H)-one <=> 5-Amino-6-(5'-phosphoribosylamino)uracil. 2,5-Diamino-6-(5-phospho-D-ribosylamino)pyrimidin-4(3H)-one + H2O <=> 5-Amino-6-(5'-phosphoribosylamino)uracil + Ammonia (R03459, EC 3.5.4.26). Catalysed by diaminohydroxyphosphoribosylaminopyrimidine deaminase / 5-amino-6-(5-phosphoribosylamino)uracil reductase: ribD (AS4_41130).
(3) 5-Amino-6-(5'-phosphoribosylamino)uracil <=> 5-Amino-6-(5'-phospho-D-ribitylamino)uracil. 5-Amino-6-(5'-phospho-D-ribitylamino)uracil + NADP+ <=> 5-Amino-6-(5'-phosphoribosylamino)uracil + NADPH + H+ (R03458, EC 1.1.1.193). Catalysed by diaminohydroxyphosphoribosylaminopyrimidine deaminase / 5-amino-6-(5-phosphoribosylamino)uracil reductase: ribD.
(4) 5-Amino-6-(5'-phospho-D-ribitylamino)uracil <=> 5-Amino-6-(1-D-ribitylamino)uracil. Reaction R07280. No gene is listed for this step.
(5) New starting compound: D-Ribulose 5-phosphate <=> L-3,4-Dihydroxybutan-2-one 4-phosphate. D-Ribulose 5-phosphate <=> L-3,4-Dihydroxybutan-2-one 4-phosphate + Formate (R07281, EC 4.1.99.12). Catalysed by 3,4-dihydroxy 2-butanone 4-phosphate synthase: ribB (AS4_10280); 3,4-dihydroxy 2-butanone 4-phosphate synthase / GTP cyclohydrolase II: ribB_A.
(6) 5-Amino-6-(1-D-ribitylamino)uracil + L-3,4-Dihydroxybutan-2-one 4-phosphate <=> 6,7-Dimethyl-8-(D-ribityl)lumazine. 5-Amino-6-(1-D-ribitylamino)uracil + L-3,4-Dihydroxybutan-2-one 4-phosphate <=> 6,7-Dimethyl-8-(D-ribityl)lumazine + 2 H2O + Orthophosphate (R04457, EC 2.5.1.78). Catalysed by 6,7-dimethyl-8-ribityllumazine synthase: ribH (AS4_00950).
(7) 6,7-Dimethyl-8-(D-ribityl)lumazine <=> Riboflavin. 2 6,7-Dimethyl-8-(D-ribityl)lumazine <=> Riboflavin + 5-Amino-6-(1-D-ribitylamino)uracil (R00066, EC 2.5.1.9). Catalysed by riboflavin synthase: ribE (AS4_40280), ribC (AS4_41110).
(8) Riboflavin <=> FMN. ATP + Riboflavin <=> ADP + FMN (R00549, EC 2.7.1.26). Catalysed by riboflavin kinase / FMN adenylyltransferase: ribF (AS4_00410).
(9) FMN <=> FAD. ATP + FMN <=> Diphosphate + FAD (R00161, EC 2.7.7.2). Catalysed by riboflavin kinase / FMN adenylyltransferase: ribF.

Ubiquinone biosynthesis, prokaryotes, chorismate (+ polyprenyl-PP) => ubiquinol (module M00117, partly present)
(1) Chorismate <=> 4-Hydroxybenzoate. 4-Hydroxybenzoate + Pyruvate <=> Chorismate (R01302, EC 4.1.3.40). Catalysed by chorismate lyase: ubiC (AS4_13030).
(2) 4-Hydroxybenzoate + all-trans-Polyprenyl diphosphate <=> 4-Hydroxy-3-polyprenylbenzoate. all-trans-Polyprenyl diphosphate + 4-Hydroxybenzoate <=> 4-Hydroxy-3-polyprenylbenzoate + Diphosphate (R05000, EC 2.5.1.39). Catalysed by 4-hydroxybenzoate polyprenyltransferase: ubiA (AS4_13040).
(3) 4-Hydroxy-3-polyprenylbenzoate <=> 2-Polyprenylphenol. Reaction R04985. No gene is listed for this step.
(4) 2-Polyprenylphenol <=> 2-Polyprenyl-6-hydroxyphenol. 2-Polyprenylphenol + NADPH + H+ + Oxygen <=> 2-Polyprenyl-6-hydroxyphenol + NADP+ + H2O (R08768, EC 1.14.13.240). Catalysed by 2-polyprenylphenol 6-hydroxylase: ubiF (AS4_12270).
(5) 2-Polyprenyl-6-hydroxyphenol <=> 2-Polyprenyl-6-methoxyphenol. 2-Polyprenyl-6-hydroxyphenol + S-Adenosyl-L-methionine <=> 2-Polyprenyl-6-methoxyphenol + S-Adenosyl-L-homocysteine (R08769, EC 2.1.1.222). Catalysed by 2-polyprenyl-6-hydroxyphenyl methylase / 3-demethylubiquinone-9 3-methyltransferase: ubiG (AS4_42810).
(6) 2-Polyprenyl-6-methoxyphenol <=> 2-Methoxy-6-all-trans-polyprenyl-1,4-benzoquinol. 2-Polyprenyl-6-methoxyphenol + Oxygen <=> 2-Methoxy-6-all-trans-polyprenyl-1,4-benzoquinol + H2O (R12658, EC 1.14.13.-). Catalysed by 2-octaprenyl-6-methoxyphenol hydroxylase: ubiH (AS4_12260).
(7) 2-Methoxy-6-all-trans-polyprenyl-1,4-benzoquinol <=> 5-Methoxy-2-methyl-3-(all-trans-polyprenyl)benzene-1,4-diol. S-Adenosyl-L-methionine + 2-Methoxy-6-all-trans-polyprenyl-1,4-benzoquinol <=> S-Adenosyl-L-homocysteine + 5-Methoxy-2-methyl-3-(all-trans-polyprenyl)benzene-1,4-diol (R09737, EC 2.1.1.201). Catalysed by demethylmenaquinone methyltransferase / 2-methoxy-6-polyprenyl-1,4-benzoquinol methylase: ubiE (AS4_40120).
(8) 5-Methoxy-2-methyl-3-(all-trans-polyprenyl)benzene-1,4-diol <=> 3-Demethylubiquinol. 5-Methoxy-2-methyl-3-(all-trans-polyprenyl)benzene-1,4-diol + Reduced acceptor + Oxygen <=> 3-Demethylubiquinol + Acceptor + H2O (R12067, EC 1.14.99.60). Catalysed by 3-demethoxyubiquinol 3-hydroxylase: coq7 (AS4_18750).
(9) 3-Demethylubiquinol <=> Ubiquinol. S-Adenosyl-L-methionine + 3-Demethylubiquinol <=> S-Adenosyl-L-homocysteine + Ubiquinol (R12657, EC 2.1.1.64). Catalysed by 2-polyprenyl-6-hydroxyphenyl methylase / 3-demethylubiquinone-9 3-methyltransferase: ubiG.

C5 isoprenoid biosynthesis, non-mevalonate pathway (module M00096, partly present)
(1) D-Glyceraldehyde 3-phosphate + Pyruvate <=> 1-Deoxy-D-xylulose 5-phosphate. Pyruvate + D-Glyceraldehyde 3-phosphate <=> 1-Deoxy-D-xylulose 5-phosphate + CO2 (R05636, EC 2.2.1.7). Catalysed by 1-deoxy-D-xylulose-5-phosphate synthase: dxs (AS4_39440).
(2) 1-Deoxy-D-xylulose 5-phosphate <=> 2-C-Methyl-D-erythritol 4-phosphate. 2-C-Methyl-D-erythritol 4-phosphate + NADP+ <=> 1-Deoxy-D-xylulose 5-phosphate + NADPH + H+ (R05688, EC 1.1.1.267). Catalysed by 1-deoxy-D-xylulose-5-phosphate reductoisomerase: dxr (AS4_24400).
